Pathway: Vitamin B6 metabolism - Enterobacter cloacae subsp. cloacae ATCC 13047
KEGG pathway enc00750
Organism: Enterobacter cloacae subsp. cloacae ATCC 13047 (Prokaryotes > Bacteria > Enterobacteria > Enterobacter)
Genes are placed on KEGG's reference pathway by orthology. The organism may not use every step.
Class: Metabolism > Metabolism of cofactors and vitamins

Pyridoxal phosphate biosynthesis, erythrose-4P => pyridoxal-P (module M00124, complete in this genome)
1) D-Erythrose 4-phosphate <=> 4-Phospho-D-erythronate. D-Erythrose 4-phosphate + NAD+ + H2O <=> 4-Phospho-D-erythronate + NADH + H+ (R01825, EC 1.2.1.72). Catalysed by D-erythrose 4-phosphate dehydrogenase: ECL_04247.
2) 4-Phospho-D-erythronate <=> 2-Oxo-3-hydroxy-4-phosphobutanoate. 4-Phospho-D-erythronate + NAD+ <=> 2-Oxo-3-hydroxy-4-phosphobutanoate + NADH + H+ (R04210, EC 1.1.1.290). Catalysed by erythronate-4-phosphate dehydrogenase: ECL_03669.
3) 2-Oxo-3-hydroxy-4-phosphobutanoate <=> O-Phospho-4-hydroxy-L-threonine. O-Phospho-4-hydroxy-L-threonine + 2-Oxoglutarate <=> 2-Oxo-3-hydroxy-4-phosphobutanoate + L-Glutamate (R05085, EC 2.6.1.52). Catalysed by phosphoserine aminotransferase: ECL_02746.
4) O-Phospho-4-hydroxy-L-threonine => 2-Amino-3-oxo-4-phosphonooxybutyrate. O-Phospho-4-hydroxy-L-threonine + NAD+ <=> 2-Amino-3-oxo-4-phosphonooxybutyrate + NADH + H+ (R05681, EC 1.1.1.262). Catalysed by 4-hydroxythreonine-4-phosphate dehydrogenase: ECL_00850.
5) 2-Amino-3-oxo-4-phosphonooxybutyrate => 3-Amino-2-oxopropyl phosphate. 2-Amino-3-oxo-4-phosphonooxybutyrate <=> 3-Amino-2-oxopropyl phosphate + CO2 (R07406, EC 1.1.1.262). Catalysed by 4-hydroxythreonine-4-phosphate dehydrogenase: ECL_00850.
6) 3-Amino-2-oxopropyl phosphate => Pyridoxine phosphate. 3-Amino-2-oxopropyl phosphate + 1-Deoxy-D-xylulose 5-phosphate <=> Pyridoxine phosphate + Orthophosphate + 2 H2O (R05838, EC 2.6.99.2). Catalysed by pyridoxine 5-phosphate synthase: ECL_03902.
7) Pyridoxine phosphate => Pyridoxal phosphate. Pyridoxine phosphate + Oxygen <=> Hydrogen peroxide + Pyridoxal phosphate (R00278, EC 1.4.3.5). Catalysed by pyridoxamine 5'-phosphate oxidase: ECL_02317.

Further reactions
O-Phospho-4-hydroxy-L-threonine => 4-Hydroxy-L-threonine. O-Phospho-4-hydroxy-L-threonine + H2O <=> 4-Hydroxy-L-threonine + Orthophosphate (R05086, EC 4.2.3.1). Catalysed by threonine synthase: ECL_00816.
Pyridoxine <=> Pyridoxal. Pyridoxine + NADP+ <=> Pyridoxal + NADPH + H+ (R01708, EC 1.1.1.65). Catalysed by pyridoxine 4-dehydrogenase: ECL_02251.
Pyridoxal => Pyridoxal phosphate. ATP + Pyridoxal <=> ADP + Pyridoxal phosphate (R00174, EC 2.7.1.35). Catalysed by pyridoxine kinase: ECL_02315, ECL_03748.
Pyridoxine <=> Pyridoxal. Pyridoxine + Oxygen <=> Pyridoxal + Hydrogen peroxide (R01711, EC 1.4.3.5). Catalysed by pyridoxamine 5'-phosphate oxidase: ECL_02317.
Pyridoxine => Pyridoxine phosphate. ATP + Pyridoxine <=> ADP + Pyridoxine phosphate (R01909, EC 2.7.1.35). Catalysed by pyridoxine kinase: ECL_02315, ECL_03748.
Pyridoxamine phosphate => Pyridoxal phosphate. Pyridoxamine phosphate + H2O + Oxygen <=> Pyridoxal phosphate + Ammonia + Hydrogen peroxide (R00277, EC 1.4.3.5). Catalysed by pyridoxamine 5'-phosphate oxidase: ECL_02317.
Pyridoxamine <=> Pyridoxal. Pyridoxamine + H2O + Oxygen <=> Pyridoxal + Ammonia + Hydrogen peroxide (R01710, EC 1.4.3.5). Catalysed by pyridoxamine 5'-phosphate oxidase: ECL_02317.
Pyridoxamine => Pyridoxamine phosphate. ATP + Pyridoxamine <=> ADP + Pyridoxamine phosphate (R02493, EC 2.7.1.35). Catalysed by pyridoxine kinase: ECL_02315, ECL_03748.

Modules complete in this genome
Pyridoxal phosphate biosynthesis, erythrose-4P => pyridoxal-P (M00124)
